Model Exported from COBRA Toolbox (emilpaulitz/PCM): MetaCyc:L-arginine degradation VI (arginase 2 pathway)
Organism: an organism or community that the file does not name
3 reactions and 1 gene.

- L-glutamic ⇌ H2O, water + H+, proton + (S)-1-pyrroline-5-carboxylate in the chloroplast. (spontaneous), no gene assigned.
- H2O, water + L-Arginine ⇌ L-Ornithine + Urea in the chloroplast. L-arginine amidinohydrolase (EC 3.5.3.1), encoded by At4g08870. Imported from aragem model, gpr from Uniprot
- alpha-Ketoglutarate, 2-Oxoglutarate + L-Ornithine + H+, proton ⇌ Glutamate + L-glutamic in the chloroplast. L-ornithine:2-oxo-acid aminotransferase (EC 2.6.1.13), no gene assigned. Evidence and GPR from Uniprot or BRENDA